Chloroalkane and chloroalkene degradation in Lactobacillus helveticus
Subsystem of Lactobacillus helveticus strain Lh 23 (Tjmoutinho/Lactobacillus), a genome-scale metabolic model of Lactobacillus helveticus. It holds 3 reactions and 2 genes.
The model file names no subsystems; reactions are grouped by the subsystem or pathway that their identifiers have in BiGG, VMH, KEGG or MetaCyc, so a group may be only a fragment of its pathway.

reaction | equation | compartment | EC | gene rule | PMID
trans-3-Chloro-2-propene-1-ol:NAD+ oxidoreductase | NAD + trans-3-Chloro-2-propene-1-ol <-> NADH + H+ + 3-Chloroallyl aldehyde | cytosol | 1.1.1.1 | 1587__SBML_DOTSBML_DOT__peg.2529 | -
cis-3-Chloro-2-propene-1-ol:NAD+ oxidoreductase | NAD + cis-3-Chloro-2-propene-1-ol <-> NADH + H+ + cis-3-Chloroallyl aldehyde | cytosol | 1.1.1.1 | 1587__SBML_DOTSBML_DOT__peg.2529 | -
dichloromethane chloride-lyase (adding H2O; chloride-hydrolysing; formaldehyde-forming) | H2O + Dichloromethane <-> Formaldehyde + 2 H+ + 2 Cl- | cytosol | 4.5.1.3 | 1587__SBML_DOTSBML_DOT__peg.1025 | -

Genes: 1587__SBML_DOTSBML_DOT__peg.2529, 1587__SBML_DOTSBML_DOT__peg.1025